One subsystem of 4A10 (sirno/niche_expansion_data), a genome-scale metabolic model of an organism or community that the file does not name: 12 reactions and 15 genes.
The model file names no subsystems; reactions are grouped by the subsystem or pathway that their identifiers have in BiGG, VMH, KEGG or MetaCyc, so a group may be only a fragment of its pathway.

1. Aspartate kinase, EC 2.7.2.4
   L-Aspartate + ATP ⇌ 4-Phospho-L-aspartate + ADP  (cytosol)
   Genes: SEED_fig_1060_7_peg_1835

2. Aspartate-semialdehyde dehydrogenase, EC 1.2.1.11
   L-Aspartate 4-semialdehyde + NADP+ + Phosphate ⇌ 4-Phospho-L-aspartate + H+ + NADPH  (cytosol)
   Genes: SEED_fig_1060_7_peg_115 or SEED_fig_1060_7_peg_2548

3. L-allo-threonine dehydrogenase, EC 1.1.1.381
   L-Allo-threonine + NADP+ ⇌ L-2-Amino-3-oxobutanoate + H+ + NADPH  (cytosol)

4. Homoserine dehydrogenase (NADPH), EC 1.1.1.3
   L-Homoserine + NADP+ ⇌ L-Aspartate 4-semialdehyde + H+ + NADPH  (cytosol)
   Genes: SEED_fig_1060_7_peg_735

5. Dihydrodipicolinate synthase
   L-Aspartate 4-semialdehyde + Pyruvate → 2,3-Dihydrodipicolinate + H+ + 2 H2O  (cytosol)
   Genes: SEED_fig_1060_7_peg_1732 or SEED_fig_1060_7_peg_394

6. Dihydrodipicolinate reductase (NADPH), EC 1.3.1.26
   2,3-Dihydrodipicolinate + H+ + NADPH → NADP+ + 2,3,4,5-Tetrahydrodipicolinate  (cytosol)
   Genes: SEED_fig_1060_7_peg_266

7. Tetrahydrodipicolinate succinylase, EC 2.3.1.117
   H2O + Succinyl-CoA + 2,3,4,5-Tetrahydrodipicolinate → CoA + N-Succinyl-2-L-amino-6-oxoheptanedioate  (cytosol)
   Genes: SEED_fig_1060_7_peg_23

8. Succinyldiaminopimelate transaminase, EC 2.6.1.17
   2-Oxoglutarate + N-Succinyl-LL-2,6-diaminoheptanedioate ⇌ L-Glutamate + N-Succinyl-2-L-amino-6-oxoheptanedioate  (cytosol)
   Genes: SEED_fig_1060_7_peg_1073 or SEED_fig_1060_7_peg_1482

9. Succinyl-diaminopimelate desuccinylase, EC 3.5.1.18
   H2O + N-Succinyl-LL-2,6-diaminoheptanedioate → LL-2,6-Diaminoheptanedioate + Succinate  (cytosol)
   Genes: SEED_fig_1060_7_peg_18 or SEED_fig_1060_7_peg_4015

10. Diaminopimelate epimerase, EC 5.1.1.7
   LL-2,6-Diaminoheptanedioate ⇌ Meso-2,6-Diaminoheptanedioate  (cytosol)
   Genes: SEED_fig_1060_7_peg_2010

11. Diaminopimelate decarboxylase, EC 4.1.1.20
   Meso-2,6-Diaminoheptanedioate + H+ → CO2 + L-Lysine  (cytosol)
   Genes: SEED_fig_1060_7_peg_1676

12. Threonine synthase, EC 4.2.3.1
   H2O + O-Phospho-L-homoserine → Phosphate + L-Threonine  (cytosol)
   Genes: SEED_fig_1060_7_peg_2335

Subsystem: Threonine and Lysine Metabolism